OcolligataOC4 (maureencarey/paradigm): Methylglyoxal Metabolism
Organism: an organism or community that the file does not name
3 reactions and 2 genes.
The model file names no subsystems; reactions are grouped by the subsystem or pathway that their identifiers have in BiGG, VMH, KEGG or MetaCyc, so a group may be only a fragment of its pathway.

1. L-Lactaldehyde:NADP+ 1-oxidoreductase, EC 1.2.1.49, 1.1.1.283
   H+ + Methylglyoxal + NADPH -> L-Lactaldehyde + NADP+  (cytosol)
   Genes: M896_010870-t26_1-p1

2. Hydroxyacylglutathione hydrolase, EC 3.1.2.6
   H2O + (R)-S-Lactoylglutathione -> Reduced glutathione + H+ + D-Lactate  (cytosol)
   Genes: M896_020330-t26_1-p1

3. Aldose reductase (methylglyoxal), EC 1.1.1.-
   H+ + Methylglyoxal + NADPH -> Acetol cytosol + NADP+  (cytosol)
   Genes: M896_010870-t26_1-p1

Genes: M896_010870-t26_1-p1, M896_020330-t26_1-p1